Pathway: Biosynthesis of amino acids - Pseudomonas sp. Y39-6
KEGG pathway psyq01230
Organism: Pseudomonas sp. Y39-6 (Prokaryotes > Bacteria > other Gammaproteobacteria > Pseudomonas)
Projected from a reference pathway through KEGG orthologs, so not all of it need apply to this organism.
Class: Pathway map

Valine/isoleucine biosynthesis, pyruvate => valine / 2-oxobutanoate => isoleucine (module M00019, complete in this genome):
Step 1: Pyruvate => (S)-2-Acetolactate. (S)-2-Acetolactate + CO2 <=> 2 Pyruvate (R00226, EC 2.2.1.6). Catalysed by acetolactate synthase I/II/III large subunit: HXW90_08155, HXW90_10595, HXW90_26635; acetolactate synthase I/III small subunit: ilvN (HXW90_26630).
Step 2: (S)-2-Acetolactate <=> 3-Hydroxy-3-methyl-2-oxobutanoic acid (R05071, EC 1.1.1.86). Catalysed by ketol-acid reductoisomerase: ilvC (HXW90_26625).
Step 3: 3-Hydroxy-3-methyl-2-oxobutanoic acid => (R)-2,3-Dihydroxy-3-methylbutanoate. (R)-2,3-Dihydroxy-3-methylbutanoate + NADP+ <=> 3-Hydroxy-3-methyl-2-oxobutanoic acid + NADPH + H+ (R04440, EC 1.1.1.86). Catalysed by ketol-acid reductoisomerase: ilvC.
  Alternative to steps 2-3: (S)-2-Acetolactate => (R)-2,3-Dihydroxy-3-methylbutanoate. (R)-2,3-Dihydroxy-3-methylbutanoate + NADP+ <=> (S)-2-Acetolactate + NADPH + H+ (R04439, EC 1.1.1.86). Catalysed by ketol-acid reductoisomerase: ilvC.
Step 4: (R)-2,3-Dihydroxy-3-methylbutanoate => 3-Methyl-2-oxobutanoic acid. (R)-2,3-Dihydroxy-3-methylbutanoate <=> 3-Methyl-2-oxobutanoic acid + H2O (R04441, EC 4.2.1.9). Catalysed by dihydroxy-acid dehydratase: ilvD (HXW90_27095), ilvD (HXW90_29630).
Step 5: 3-Methyl-2-oxobutanoic acid <=> L-Valine. L-Valine + 2-Oxoglutarate <=> 3-Methyl-2-oxobutanoic acid + L-Glutamate (R01214, EC 2.6.1.42). Catalysed by branched-chain amino acid aminotransferase: HXW90_19730.
Step 6: New starting compound: 2-Oxobutanoate => (S)-2-Aceto-2-hydroxybutanoate. Pyruvate + 2-Oxobutanoate <=> (S)-2-Aceto-2-hydroxybutanoate + CO2 (R08648, EC 2.2.1.6). Catalysed by acetolactate synthase I/II/III large subunit: HXW90_08155, HXW90_10595, HXW90_26635; acetolactate synthase I/III small subunit: ilvN.
Step 7: (S)-2-Aceto-2-hydroxybutanoate <=> (R)-3-Hydroxy-3-methyl-2-oxopentanoate (R05069, EC 1.1.1.86). Catalysed by ketol-acid reductoisomerase: ilvC.
Step 8: (R)-3-Hydroxy-3-methyl-2-oxopentanoate => (R)-2,3-Dihydroxy-3-methylpentanoate. (R)-2,3-Dihydroxy-3-methylpentanoate + NADP+ <=> (R)-3-Hydroxy-3-methyl-2-oxopentanoate + NADPH + H+ (R05068, EC 1.1.1.86). Catalysed by ketol-acid reductoisomerase: ilvC.
Step 9: (R)-2,3-Dihydroxy-3-methylpentanoate => (S)-3-Methyl-2-oxopentanoic acid. (R)-2,3-Dihydroxy-3-methylpentanoate <=> (S)-3-Methyl-2-oxopentanoic acid + H2O (R05070, EC 4.2.1.9). Catalysed by dihydroxy-acid dehydratase: ilvD.
Step 10: (S)-3-Methyl-2-oxopentanoic acid <=> L-Isoleucine. L-Isoleucine + 2-Oxoglutarate <=> (S)-3-Methyl-2-oxopentanoic acid + L-Glutamate (R02199, EC 2.6.1.42). Catalysed by branched-chain amino acid aminotransferase: HXW90_19730.

Lysine biosynthesis, succinyl-DAP pathway, aspartate => lysine (module M00016, complete in this genome):
Step 1: L-Aspartate => 4-Phospho-L-aspartate. ATP + L-Aspartate <=> ADP + 4-Phospho-L-aspartate (R00480, EC 2.7.2.4). Catalysed by aspartate kinase: HXW90_24300.
Step 2: 4-Phospho-L-aspartate => L-Aspartate 4-semialdehyde. L-Aspartate 4-semialdehyde + Orthophosphate + NADP+ <=> 4-Phospho-L-aspartate + NADPH + H+ (R02291, EC 1.2.1.11). Catalysed by aspartate-semialdehyde dehydrogenase: asd (HXW90_21240).
Step 3: L-Aspartate 4-semialdehyde => (2S,4S)-4-Hydroxy-2,3,4,5-tetrahydrodipicolinate. L-Aspartate 4-semialdehyde + Pyruvate <=> (2S,4S)-4-Hydroxy-2,3,4,5-tetrahydrodipicolinate + H2O (R10147, EC 4.3.3.7). Catalysed by 4-hydroxy-tetrahydrodipicolinate synthase: HXW90_07975, dapA (HXW90_16425).
Step 4: (2S,4S)-4-Hydroxy-2,3,4,5-tetrahydrodipicolinate => 2,3,4,5-Tetrahydrodipicolinate. 2,3,4,5-Tetrahydrodipicolinate + NAD+ + H2O <=> (2S,4S)-4-Hydroxy-2,3,4,5-tetrahydrodipicolinate + NADH + H+ (R04198, EC 1.17.1.8). Catalysed by 4-hydroxy-tetrahydrodipicolinate reductase: dapB (HXW90_26875). Alternatively: 2,3,4,5-Tetrahydrodipicolinate + NADP+ + H2O <=> (2S,4S)-4-Hydroxy-2,3,4,5-tetrahydrodipicolinate + NADPH + H+ (R04199, EC 1.17.1.8). Catalysed by 4-hydroxy-tetrahydrodipicolinate reductase: dapB.
Step 5: 2,3,4,5-Tetrahydrodipicolinate => N-Succinyl-2-L-amino-6-oxoheptanedioate. Succinyl-CoA + 2,3,4,5-Tetrahydrodipicolinate + H2O <=> CoA + N-Succinyl-2-L-amino-6-oxoheptanedioate (R04365, EC 2.3.1.117). Catalysed by 2,3,4,5-tetrahydropyridine-2,6-dicarboxylate N-succinyltransferase: dapD (HXW90_07020).
Step 6: N-Succinyl-2-L-amino-6-oxoheptanedioate => N-Succinyl-LL-2,6-diaminoheptanedioate. N-Succinyl-LL-2,6-diaminoheptanedioate + 2-Oxoglutarate <=> N-Succinyl-2-L-amino-6-oxoheptanedioate + L-Glutamate (R04475, EC 2.6.1.17). Catalysed by acetylornithine/N-succinyldiaminopimelate aminotransferase: HXW90_08875, HXW90_28725; N-succinyldiaminopimelate aminotransferase: dapC (HXW90_07045).
Step 7: N-Succinyl-LL-2,6-diaminoheptanedioate => LL-2,6-Diaminoheptanedioate. N-Succinyl-LL-2,6-diaminoheptanedioate + H2O <=> Succinate + LL-2,6-Diaminoheptanedioate (R02734, EC 3.5.1.18). Catalysed by succinyl-diaminopimelate desuccinylase: dapE (HXW90_06995).
Step 8: LL-2,6-Diaminoheptanedioate <=> meso-2,6-Diaminoheptanedioate (R02735, EC 5.1.1.7). Catalysed by diaminopimelate epimerase: HXW90_10895, dapF (HXW90_16930), dapF (HXW90_30315).
Step 9: meso-2,6-Diaminoheptanedioate => L-Lysine. meso-2,6-Diaminoheptanedioate <=> L-Lysine + CO2 (R00451, EC 4.1.1.20). Catalysed by diaminopimelate decarboxylase: lysA (HXW90_30310).

Methionine biosynthesis, aspartate => homoserine => methionine (module M00017, complete in this genome):
Step 1: L-Aspartate => 4-Phospho-L-aspartate. Reaction R00480 (HXW90_24300), as in step 1 of module M00016.
Step 2: 4-Phospho-L-aspartate => L-Aspartate 4-semialdehyde. Reaction R02291 (asd), as in step 2 of module M00016.
Step 3: L-Aspartate 4-semialdehyde => L-Homoserine. L-Homoserine + NAD+ <=> L-Aspartate 4-semialdehyde + NADH + H+ (R01773, EC 1.1.1.3). Catalysed by homoserine dehydrogenase: HXW90_03755, HXW90_25495. Alternatively: L-Homoserine + NADP+ <=> L-Aspartate 4-semialdehyde + NADPH + H+ (R01775, EC 1.1.1.3). Catalysed by homoserine dehydrogenase: HXW90_03755, HXW90_25495.
Step 4: L-Homoserine => O-Succinyl-L-homoserine. Succinyl-CoA + L-Homoserine <=> CoA + O-Succinyl-L-homoserine (R01777, EC 2.3.1.46). Catalysed by homoserine O-acetyltransferase/O-succinyltransferase: HXW90_15110, HXW90_29480.
Step 5: O-Succinyl-L-homoserine => L-Cystathionine. O-Succinyl-L-homoserine + L-Cysteine <=> L-Cystathionine + Succinate (R03260, EC 2.5.1.48). Catalysed by cystathionine gamma-synthase: HXW90_03730.
Step 6: From the product of step 3: L-Homoserine => O-Phospho-L-homoserine. ATP + L-Homoserine <=> ADP + O-Phospho-L-homoserine (R01771, EC 2.7.1.39). Catalysed by phosphoserine / homoserine phosphotransferase: thrH (HXW90_23705); homoserine kinase type II: HXW90_00430.
Step 7: O-Phospho-L-homoserine => L-Cystathionine. Reaction R13363. No gene is listed for this step.
Step 8: L-Cystathionine => L-Homocysteine. L-Cystathionine + H2O <=> L-Homocysteine + Ammonia + Pyruvate (R01286, EC 4.4.1.13). Catalysed by cysteine-S-conjugate beta-lyase: HXW90_13880.
Step 9: L-Homocysteine => L-Methionine. 5-Methyltetrahydrofolate + L-Homocysteine <=> Tetrahydrofolate + L-Methionine (R00946, EC 2.1.1.13). Catalysed by 5-methyltetrahydrofolate--homocysteine methyltransferase: metH (HXW90_17485). Alternatively: 5-Methyltetrahydropteroyltri-L-glutamate + L-Homocysteine <=> Tetrahydropteroyltri-L-glutamate + L-Methionine (R04405, EC 2.1.1.14). Catalysed by 5-methyltetrahydropteroyltriglutamate--homocysteine methyltransferase: metE (HXW90_16980).

Histidine biosynthesis, PRPP => histidine (module M00026, complete in this genome):
Step 1: 5-Phospho-alpha-D-ribose 1-diphosphate => 1-(5-Phospho-D-ribosyl)-ATP. 1-(5-Phospho-D-ribosyl)-ATP + Diphosphate <=> ATP + 5-Phospho-alpha-D-ribose 1-diphosphate (R01071, EC 2.4.2.17). Catalysed by ATP phosphoribosyltransferase: HXW90_05110; ATP phosphoribosyltransferase regulatory subunit: HXW90_02575.
Step 2: 1-(5-Phospho-D-ribosyl)-ATP => Phosphoribosyl-AMP. 1-(5-Phospho-D-ribosyl)-ATP + H2O <=> Phosphoribosyl-AMP + Diphosphate (R04035, EC 3.6.1.31). Catalysed by phosphoribosyl-ATP pyrophosphohydrolase: HXW90_01915.
Step 3: Phosphoribosyl-AMP => 5-(5-Phospho-D-ribosylaminoformimino)-1-(5-phosphoribosyl)-imidazole-4-carboxamide. Phosphoribosyl-AMP + H2O <=> 5-(5-Phospho-D-ribosylaminoformimino)-1-(5-phosphoribosyl)-imidazole-4-carboxamide (R04037, EC 3.5.4.19). Catalysed by phosphoribosyl-AMP cyclohydrolase: hisI (HXW90_01920).
Step 4: 5-(5-Phospho-D-ribosylaminoformimino)-1-(5-phosphoribosyl)-imidazole-4-carboxamide <=> N-(5'-Phospho-D-1'-ribulosylformimino)-5-amino-1-(5''-phospho-D-ribosyl)-4-imidazolecarboxamide (R04640, EC 5.3.1.16). Catalysed by phosphoribosylformimino-5-aminoimidazole carboxamide ribotide isomerase: hisA (HXW90_01620).
Step 5: N-(5'-Phospho-D-1'-ribulosylformimino)-5-amino-1-(5''-phospho-D-ribosyl)-4-imidazolecarboxamide => D-erythro-1-(Imidazol-4-yl)glycerol 3-phosphate. N-(5'-Phospho-D-1'-ribulosylformimino)-5-amino-1-(5''-phospho-D-ribosyl)-4-imidazolecarboxamide + L-Glutamine <=> D-erythro-1-(Imidazol-4-yl)glycerol 3-phosphate + 1-(5'-Phosphoribosyl)-5-amino-4-imidazolecarboxamide + L-Glutamate (R04558, EC 4.3.2.10). Catalysed by imidazole glycerol-phosphate synthase subunit HisF: hisF (HXW90_01625); imidazole glycerol-phosphate synthase subunit HisH: hisH (HXW90_01610).
Step 6: D-erythro-1-(Imidazol-4-yl)glycerol 3-phosphate => 3-(Imidazol-4-yl)-2-oxopropyl phosphate. D-erythro-1-(Imidazol-4-yl)glycerol 3-phosphate <=> 3-(Imidazol-4-yl)-2-oxopropyl phosphate + H2O (R03457, EC 4.2.1.19). Catalysed by imidazoleglycerol-phosphate dehydratase: hisB (HXW90_01605).
Step 7: 3-(Imidazol-4-yl)-2-oxopropyl phosphate => L-Histidinol phosphate. L-Histidinol phosphate + 2-Oxoglutarate <=> 3-(Imidazol-4-yl)-2-oxopropyl phosphate + L-Glutamate (R03243, EC 2.6.1.9). Catalysed by histidinol-phosphate aminotransferase: HXW90_05120, HXW90_08980, HXW90_26155.
Step 8: L-Histidinol phosphate => L-Histidinol. L-Histidinol phosphate + H2O <=> L-Histidinol + Orthophosphate (R03013, EC 3.1.3.15). Catalysed by histidinol-phosphatase: HXW90_10220, HXW90_29740.
Step 9: L-Histidinol => L-Histidinal. L-Histidinol + NAD+ <=> L-Histidinal + NADH + H+ (R03012, EC 1.1.1.23). Catalysed by histidinol dehydrogenase: hisD (HXW90_05115).
Step 10: L-Histidinal => L-Histidine. L-Histidinal + H2O + NAD+ <=> L-Histidine + NADH + H+ (R01163, EC 1.1.1.23). Catalysed by histidinol dehydrogenase: hisD.

Shikimate pathway, phosphoenolpyruvate + erythrose-4P => chorismate (module M00022, complete in this genome):
Step 1: Phosphoenolpyruvate + D-Erythrose 4-phosphate => 2-Dehydro-3-deoxy-D-arabino-heptonate 7-phosphate. Phosphoenolpyruvate + D-Erythrose 4-phosphate + H2O <=> 2-Dehydro-3-deoxy-D-arabino-heptonate 7-phosphate + Orthophosphate (R01826, EC 2.5.1.54). Catalysed by 3-deoxy-7-phosphoheptulonate synthase: HXW90_09240, HXW90_09330, HXW90_11210.
Step 2: 2-Dehydro-3-deoxy-D-arabino-heptonate 7-phosphate => 3-Dehydroquinate. 2-Dehydro-3-deoxy-D-arabino-heptonate 7-phosphate <=> 3-Dehydroquinate + Orthophosphate (R03083, EC 4.2.3.4). Catalysed by 3-dehydroquinate synthase: aroB (HXW90_02050).
Step 3: 3-Dehydroquinate => 3-Dehydroshikimate. 3-Dehydroquinate <=> 3-Dehydroshikimate + H2O (R03084, EC 4.2.1.10). Catalysed by 3-dehydroquinate dehydratase II: aroQ (HXW90_03025), HXW90_21485, aroQ (HXW90_27455).
Step 4: 3-Dehydroshikimate => Shikimate. Shikimate + NADP+ <=> 3-Dehydroshikimate + NADPH + H+ (R02413, EC 1.1.1.25). Catalysed by shikimate dehydrogenase: aroE (HXW90_00155), HXW90_10990.
Step 5: Shikimate => Shikimate 3-phosphate. ATP + Shikimate <=> ADP + Shikimate 3-phosphate (R02412, EC 2.7.1.71). Catalysed by shikimate kinase: aroK (HXW90_02045).
Step 6: Shikimate 3-phosphate => 5-O-(1-Carboxyvinyl)-3-phosphoshikimate. Phosphoenolpyruvate + Shikimate 3-phosphate <=> Orthophosphate + 5-O-(1-Carboxyvinyl)-3-phosphoshikimate (R03460, EC 2.5.1.19). Catalysed by 3-phosphoshikimate 1-carboxyvinyltransferase: aroA (HXW90_13795); cyclohexadieny/prephenate dehydrogenase / 3-phosphoshikimate 1-carboxyvinyltransferase: HXW90_08985.
Step 7: 5-O-(1-Carboxyvinyl)-3-phosphoshikimate => Chorismate. 5-O-(1-Carboxyvinyl)-3-phosphoshikimate <=> Chorismate + Orthophosphate (R01714, EC 4.2.3.5). Catalysed by chorismate synthase: aroC (HXW90_22145).

Tryptophan biosynthesis, chorismate => tryptophan (module M00023, complete in this genome):
Step 1: Chorismate => Anthranilate. Chorismate + Ammonia <=> Anthranilate + Pyruvate + H2O (R00985, EC 4.1.3.27). Catalysed by anthranilate synthase component I: HXW90_28500; anthranilate synthase component II: HXW90_28495. Alternatively: Chorismate + L-Glutamine <=> Anthranilate + Pyruvate + L-Glutamate (R00986, EC 4.1.3.27). Catalysed by anthranilate synthase component I: HXW90_28500; anthranilate synthase component II: HXW90_28495.
Step 2: Anthranilate => N-(5-Phospho-D-ribosyl)anthranilate. N-(5-Phospho-D-ribosyl)anthranilate + Diphosphate <=> Anthranilate + 5-Phospho-alpha-D-ribose 1-diphosphate (R01073, EC 2.4.2.18). Catalysed by anthranilate phosphoribosyltransferase: trpD (HXW90_28490).
Step 3: N-(5-Phospho-D-ribosyl)anthranilate <=> 1-(2-Carboxyphenylamino)-1-deoxy-D-ribulose 5-phosphate (R03509, EC 5.3.1.24). Catalysed by phosphoribosylanthranilate isomerase: HXW90_21220.
Step 4: 1-(2-Carboxyphenylamino)-1-deoxy-D-ribulose 5-phosphate => Indoleglycerol phosphate. 1-(2-Carboxyphenylamino)-1-deoxy-D-ribulose 5-phosphate <=> Indoleglycerol phosphate + CO2 + H2O (R03508, EC 4.1.1.48). Catalysed by indole-3-glycerol phosphate synthase: trpC (HXW90_28485).
Step 5: Indoleglycerol phosphate => L-Tryptophan. L-Serine + Indoleglycerol phosphate <=> L-Tryptophan + D-Glyceraldehyde 3-phosphate + H2O (R02722, EC 4.2.1.20). Catalysed by tryptophan synthase alpha chain: HXW90_00215; tryptophan synthase beta chain: trpB (HXW90_00220).

Ornithine biosynthesis, glutamate => ornithine (module M00028, complete in this genome):
Step 1: L-Glutamate => N-Acetyl-L-glutamate. Acetyl-CoA + L-Glutamate <=> CoA + N-Acetyl-L-glutamate (R00259, EC 2.3.1.1). Catalysed by glutamate N-acetyltransferase / amino-acid N-acetyltransferase: argJ (HXW90_25110); amino-acid N-acetyltransferase: argA (HXW90_29935).
Step 2: N-Acetyl-L-glutamate => N-Acetyl-L-glutamate 5-phosphate. ATP + N-Acetyl-L-glutamate <=> ADP + N-Acetyl-L-glutamate 5-phosphate (R02649, EC 2.7.2.8). Catalysed by acetylglutamate kinase: argB (HXW90_30565).
Step 3: N-Acetyl-L-glutamate 5-phosphate => N-Acetyl-L-glutamate 5-semialdehyde. N-Acetyl-L-glutamate 5-semialdehyde + Orthophosphate + NADP+ <=> N-Acetyl-L-glutamate 5-phosphate + NADPH + H+ (R03443, EC 1.2.1.38). Catalysed by N-acetyl-gamma-glutamyl-phosphate reductase: HXW90_28435.
Step 4: N-Acetyl-L-glutamate 5-semialdehyde => N-Acetylornithine. N-Acetylornithine + 2-Oxoglutarate <=> N-Acetyl-L-glutamate 5-semialdehyde + L-Glutamate (R02283, EC 2.6.1.11). Catalysed by acetylornithine/N-succinyldiaminopimelate aminotransferase: HXW90_08875, HXW90_28725.
Step 5: N-Acetylornithine => L-Ornithine. N-Acetylornithine + H2O <=> Acetate + L-Ornithine (R00669, EC 3.5.1.16). Catalysed by acetylornithine deacetylase: argE (HXW90_12955), argE (HXW90_21445), argE (HXW90_29940). Alternatively: N-Acetylornithine + L-Glutamate <=> L-Ornithine + N-Acetyl-L-glutamate (R02282, EC 2.3.1.35). Catalysed by glutamate N-acetyltransferase / amino-acid N-acetyltransferase: argJ.

Glycolysis, core module involving three-carbon compounds (module M00002, complete in this genome):
Step 1: Glycerone phosphate <=> D-Glyceraldehyde 3-phosphate. D-Glyceraldehyde 3-phosphate <=> Glycerone phosphate (R01015, EC 5.3.1.1). Catalysed by triosephosphate isomerase (TIM): HXW90_26825.
Step 2: D-Glyceraldehyde 3-phosphate <=> 3-Phospho-D-glyceroyl phosphate. D-Glyceraldehyde 3-phosphate + Orthophosphate + NAD+ <=> 3-Phospho-D-glyceroyl phosphate + NADH + H+ (R01061, EC 1.2.1.12). Catalysed by glyceraldehyde 3-phosphate dehydrogenase (phosphorylating): HXW90_08440, gap (HXW90_25280).
Step 3: 3-Phospho-D-glyceroyl phosphate <=> 3-Phospho-D-glycerate. ATP + 3-Phospho-D-glycerate <=> ADP + 3-Phospho-D-glyceroyl phosphate (R01512, EC 2.7.2.3). Catalysed by phosphoglycerate kinase: HXW90_29185.
Step 4: 3-Phospho-D-glycerate <=> 2-Phospho-D-glycerate. 2-Phospho-D-glycerate <=> 3-Phospho-D-glycerate (R01518, EC 5.4.2.12). Catalysed by 2,3-bisphosphoglycerate-independent phosphoglycerate mutase: HXW90_01650.
Step 5: 2-Phospho-D-glycerate <=> Phosphoenolpyruvate. 2-Phospho-D-glycerate <=> Phosphoenolpyruvate + H2O (R00658, EC 4.2.1.11). Catalysed by enolase 1/2/3: eno (HXW90_07160).
Step 6: Phosphoenolpyruvate => Pyruvate. ATP + Pyruvate <=> ADP + Phosphoenolpyruvate (R00200, EC 2.7.1.40). Catalysed by pyruvate kinase: pyk (HXW90_25205).

Pentose phosphate pathway, non-oxidative phase, fructose-6P => ribose-5P (module M00007, complete in this genome):
Step 1: D-Fructose 6-phosphate + D-Glyceraldehyde 3-phosphate <=> D-Erythrose 4-phosphate + D-Xylulose 5-phosphate (R01067, EC 2.2.1.1). Catalysed by transketolase: tkt (HXW90_17845), tkt (HXW90_29195).
Step 2: D-Erythrose 4-phosphate + D-Fructose 6-phosphate <=> Sedoheptulose 7-phosphate + D-Glyceraldehyde 3-phosphate. Sedoheptulose 7-phosphate + D-Glyceraldehyde 3-phosphate <=> D-Erythrose 4-phosphate + D-Fructose 6-phosphate (R08575, EC 2.2.1.2). Catalysed by transaldolase: tal (HXW90_08535).
Step 3: Sedoheptulose 7-phosphate + D-Glyceraldehyde 3-phosphate <=> D-Ribose 5-phosphate + D-Xylulose 5-phosphate (R01641, EC 2.2.1.1). Catalysed by transketolase: tkt.
Step 4: D-Xylulose 5-phosphate <=> D-Ribulose 5-phosphate. D-Ribulose 5-phosphate <=> D-Xylulose 5-phosphate (R01529, EC 5.1.3.1). Catalysed by ribulose-phosphate 3-epimerase: rpe (HXW90_28510).
Step 5: D-Ribulose 5-phosphate <=> D-Ribose 5-phosphate. D-Ribose 5-phosphate <=> D-Ribulose 5-phosphate (R01056, EC 5.3.1.6). Catalysed by ribose 5-phosphate isomerase A: rpiA (HXW90_29755); ribose 5-phosphate isomerase B: rpiB (HXW90_17765).

Citrate cycle, first carbon oxidation, oxaloacetate => 2-oxoglutarate (module M00010, complete in this genome):
Step 1: Oxaloacetate + Acetyl-CoA => Citrate. Citrate + CoA <=> Acetyl-CoA + H2O + Oxaloacetate (R00351, EC 2.3.3.1, 2.3.3.5). Catalysed by citrate synthase: gltA (HXW90_09695); 2-methylcitrate synthase: prpC (HXW90_23660).
Step 2: Citrate => Isocitrate. Citrate <=> cis-Aconitate + H2O (R01325, EC 4.2.1.3). Catalysed by aconitate hydratase 2 / 2-methylisocitrate dehydratase: acnB (HXW90_16685); aconitate hydratase A / 2-methylisocitrate dehydratase: acnA (HXW90_08320). Then: Isocitrate <=> cis-Aconitate + H2O (R01900, EC 4.2.1.3). Catalysed by aconitate hydratase 2 / 2-methylisocitrate dehydratase: acnB; aconitate hydratase A / 2-methylisocitrate dehydratase: acnA. Alternatively: Citrate <=> Isocitrate (R01324, EC 4.2.1.3). Catalysed by aconitate hydratase 2 / 2-methylisocitrate dehydratase: acnB; aconitate hydratase A / 2-methylisocitrate dehydratase: acnA.
Step 3: Isocitrate => 2-Oxoglutarate. Isocitrate + NADP+ <=> Oxalosuccinate + NADPH + H+ (R01899, EC 1.1.1.42). Catalysed by isocitrate dehydrogenase: icd (HXW90_18825), HXW90_18830. Then: Oxalosuccinate <=> 2-Oxoglutarate + CO2 (R00268, EC 1.1.1.42). Catalysed by isocitrate dehydrogenase: icd, HXW90_18830. Alternatively: Isocitrate + NADP+ <=> 2-Oxoglutarate + CO2 + NADPH + H+ (R00267, EC 1.1.1.42). Catalysed by isocitrate dehydrogenase: icd, HXW90_18830. Alternatively: Isocitrate + NAD+ <=> 2-Oxoglutarate + CO2 + NADH + H+ (R00709, EC 1.1.1.41). Catalysed by isocitrate dehydrogenase (NAD+): HXW90_21565.

Serine biosynthesis, glycerate-3P => serine (module M00020, complete in this genome):
Step 1: 3-Phospho-D-glycerate <=> 3-Phosphonooxypyruvate. 3-Phospho-D-glycerate + NAD+ <=> 3-Phosphonooxypyruvate + NADH + H+ (R01513, EC 1.1.1.95). Catalysed by D-3-phosphoglycerate dehydrogenase / 2-oxoglutarate reductase: serA (HXW90_29780).
Step 2: 3-Phosphonooxypyruvate <=> O-Phospho-L-serine. O-Phospho-L-serine + 2-Oxoglutarate <=> 3-Phosphonooxypyruvate + L-Glutamate (R04173, EC 2.6.1.52). Catalysed by phosphoserine aminotransferase: serC (HXW90_08970).
Step 3: O-Phospho-L-serine => L-Serine. O-Phospho-L-serine + H2O <=> L-Serine + Orthophosphate (R00582, EC 3.1.3.3). Catalysed by phosphoserine phosphatase: serB (HXW90_02480); phosphoserine / homoserine phosphotransferase: thrH.

Phenylalanine biosynthesis, chorismate => phenylpyruvate => phenylalanine (module M00024, complete in this genome):
Step 1: Chorismate <=> Prephenate (R01715, EC 5.4.99.5). Catalysed by chorismate mutase: HXW90_01690; chorismate mutase / prephenate dehydratase: pheA (HXW90_08975).
Step 2: Prephenate => Phenylpyruvate. Prephenate <=> Phenylpyruvate + H2O + CO2 (R01373, EC 4.2.1.51, 4.2.1.91). Catalysed by cyclohexadienyl dehydratase: HXW90_08205; chorismate mutase / prephenate dehydratase: pheA.
Step 3: Phenylpyruvate => L-Phenylalanine. L-Phenylalanine + 2-Oxoglutarate <=> Phenylpyruvate + L-Glutamate (R00694, EC 2.6.1.1, 2.6.1.57, 2.6.1.9). Catalysed by aspartate aminotransferase: HXW90_22750; histidinol-phosphate aminotransferase: HXW90_05120, HXW90_08980, HXW90_26155; aromatic-amino-acid transaminase: HXW90_21355.

Tyrosine biosynthesis, chorismate => arogenate => tyrosine (module M00040, complete in this genome):
Step 1: Chorismate => Prephenate. Reaction R01715 (HXW90_01690, pheA), as in step 1 of module M00024.
Step 2: Prephenate => L-Arogenate. Oxaloacetate + L-Arogenate <=> L-Aspartate + Prephenate (R01731, EC 2.6.1.57). Catalysed by aromatic-amino-acid transaminase: HXW90_21355.
Step 3: L-Arogenate => L-Tyrosine. L-Arogenate + NAD+ <=> L-Tyrosine + CO2 + NADH + H+ (R00732, EC 1.3.1.43). Catalysed by cyclohexadieny/prephenate dehydrogenase / 3-phosphoshikimate 1-carboxyvinyltransferase: HXW90_08985.

Proline biosynthesis, glutamate => proline (module M00015, complete in this genome):
Step 1: L-Glutamate => L-Glutamyl 5-phosphate. ATP + L-Glutamate <=> ADP + L-Glutamyl 5-phosphate (R00239, EC 2.7.2.11). Catalysed by glutamate 5-kinase: HXW90_26345.
Step 2: L-Glutamyl 5-phosphate => L-Glutamate 5-semialdehyde. L-Glutamate 5-semialdehyde + Orthophosphate + NADP+ <=> L-Glutamyl 5-phosphate + NADPH + H+ (R03313, EC 1.2.1.41). Catalysed by glutamate-5-semialdehyde dehydrogenase: HXW90_27775.
Step 3: L-Glutamate 5-semialdehyde => (S)-1-Pyrroline-5-carboxylate. L-Glutamate 5-semialdehyde <=> (S)-1-Pyrroline-5-carboxylate + H2O (R03314). Non-enzymatic.
Step 4: (S)-1-Pyrroline-5-carboxylate => L-Proline. L-Proline + NADP+ <=> (S)-1-Pyrroline-5-carboxylate + NADPH + H+ (R01251, EC 1.5.1.2). Catalysed by pyrroline-5-carboxylate reductase: HXW90_29470.

Arginine biosynthesis, ornithine => arginine (module M00844, complete in this genome):
Step 1: Carbamoyl phosphate + L-Ornithine => L-Citrulline. Carbamoyl phosphate + L-Ornithine <=> Orthophosphate + L-Citrulline (R01398, EC 2.1.3.3). Catalysed by ornithine carbamoyltransferase: argF (HXW90_06435), HXW90_24905.
Step 2: L-Citrulline + L-Aspartate => N-(L-Arginino)succinate. ATP + L-Citrulline + L-Aspartate <=> AMP + Diphosphate + N-(L-Arginino)succinate (R01954, EC 6.3.4.5). Catalysed by argininosuccinate synthase: HXW90_06480.
Step 3: N-(L-Arginino)succinate => L-Arginine + Fumarate. N-(L-Arginino)succinate <=> Fumarate + L-Arginine (R01086, EC 4.3.2.1). Catalysed by argininosuccinate lyase: argH (HXW90_30265).

Cysteine biosynthesis, serine => cysteine (module M00021, complete in this genome):
Step 1: L-Serine => O-Acetyl-L-serine. L-Serine + Acetyl-CoA <=> O-Acetyl-L-serine + CoA (R00586, EC 2.3.1.30). Catalysed by serine O-acetyltransferase: HXW90_01150, HXW90_09045, HXW90_23630, cysE (HXW90_25900).
Step 2: O-Acetyl-L-serine + Hydrogen sulfide => L-Cysteine. O-Acetyl-L-serine + Hydrogen sulfide <=> L-Cysteine + Acetate (R00897, EC 2.5.1.47). Catalysed by cysteine synthase: HXW90_23625.

Cysteine biosynthesis, homocysteine + serine => cysteine (module M00338, complete in this genome):
Step 1: L-Serine + L-Homocysteine => L-Cystathionine. L-Serine + L-Homocysteine <=> L-Cystathionine + H2O (R01290, EC 4.2.1.22). Catalysed by cystathionine beta-synthase: HXW90_16440.
Step 2: L-Cystathionine => L-Cysteine. L-Cystathionine + H2O <=> L-Cysteine + Ammonia + 2-Oxobutanoate (R01001, EC 4.4.1.1). Catalysed by cystathionine gamma-lyase: HXW90_16445.

Tyrosine biosynthesis, chorismate => HPP => tyrosine (module M00025, partly present):
Step 1: Chorismate => Prephenate. Reaction R01715 (HXW90_01690, pheA), as in step 1 of module M00024.
Step 2: Prephenate => 3-(4-Hydroxyphenyl)pyruvate. Prephenate + NAD+ <=> 3-(4-Hydroxyphenyl)pyruvate + CO2 + NADH + H+ (R01728, EC 1.3.1.12). Catalysed by cyclohexadieny/prephenate dehydrogenase / 3-phosphoshikimate 1-carboxyvinyltransferase: HXW90_08985.
Step 3: 3-(4-Hydroxyphenyl)pyruvate => L-Tyrosine. L-Tyrosine + 2-Oxoglutarate <=> 3-(4-Hydroxyphenyl)pyruvate + L-Glutamate (R00734, EC 2.6.1.1, 2.6.1.57, 2.6.1.9). Catalysed by aspartate aminotransferase: HXW90_22750; histidinol-phosphate aminotransferase: HXW90_05120, HXW90_08980, HXW90_26155; aromatic-amino-acid transaminase: HXW90_21355.

Isoleucine biosynthesis, pyruvate => 2-oxobutanoate (module M00535, partly present):
Step 1: Pyruvate => (R)-2-Methylmalate. Reaction R07399. No gene is listed for this step.
Step 2: (R)-2-Methylmalate => 2-Methylmaleate. (R)-2-Methylmalate <=> 2-Methylmaleate + H2O (R03896, EC 4.2.1.35). Catalysed by 3-isopropylmalate/(R)-2-methylmalate dehydratase large subunit: leuC (HXW90_21260); 3-isopropylmalate/(R)-2-methylmalate dehydratase small subunit: leuD (HXW90_21255).
Step 3: 2-Methylmaleate => D-erythro-3-Methylmalate. 2-Methylmaleate + H2O <=> D-erythro-3-Methylmalate (R03898, EC 4.2.1.35). Catalysed by 3-isopropylmalate/(R)-2-methylmalate dehydratase large subunit: leuC; 3-isopropylmalate/(R)-2-methylmalate dehydratase small subunit: leuD.
Step 4: D-erythro-3-Methylmalate => 2-Oxobutanoate. 2-Oxobutanoate + CO2 + NADH + H+ <=> D-erythro-3-Methylmalate + NAD+ (R00994, EC 1.1.1.85). Catalysed by 3-isopropylmalate dehydrogenase: leuB (HXW90_21245).

Further reactions:
  N-Acetyl-L-citrulline => L-Citrulline. N-Acetyl-L-citrulline + H2O <=> Acetate + L-Citrulline (R09107, EC 3.5.1.16). Catalysed by acetylornithine deacetylase: argE.
  L-Threonine => 2-Oxobutanoate. L-Threonine <=> 2-Oxobutanoate + Ammonia (R00996, EC 4.3.1.19). Catalysed by threonine dehydratase: ilvA (HXW90_13610), ilvA (HXW90_29750).
  L-Methionine => S-Adenosyl-L-methionine. Orthophosphate + Diphosphate + S-Adenosyl-L-methionine <=> ATP + L-Methionine + H2O (R00177, EC 2.5.1.6). Catalysed by S-adenosylmethionine synthetase: HXW90_29205.
  O-Phospho-L-homoserine => L-Threonine. O-Phospho-L-homoserine + H2O <=> L-Threonine + Orthophosphate (R01466, EC 4.2.3.1). Catalysed by threonine synthase: HXW90_03745, HXW90_25490.
  D-Fructose 1,6-bisphosphate <=> D-Glyceraldehyde 3-phosphate. D-Fructose 1,6-bisphosphate <=> Glycerone phosphate + D-Glyceraldehyde 3-phosphate (R01068, EC 4.1.2.13). Catalysed by fructose-bisphosphate aldolase, class II: fba (HXW90_29170).
  L-Arogenate => L-Phenylalanine. L-Arogenate <=> L-Phenylalanine + H2O + CO2 (R00691, EC 4.2.1.51, 4.2.1.91). Catalysed by cyclohexadienyl dehydratase: HXW90_08205; chorismate mutase / prephenate dehydratase: pheA.
  D-Ribose 5-phosphate => 5-Phospho-alpha-D-ribose 1-diphosphate. ATP + D-Ribose 5-phosphate <=> AMP + 5-Phospho-alpha-D-ribose 1-diphosphate (R01049, EC 2.7.6.1). Catalysed by ribose-phosphate pyrophosphokinase: HXW90_03780.
  L-Aspartate 4-semialdehyde => L-2,4-Diaminobutanoate. L-Glutamate + L-Aspartate 4-semialdehyde <=> 2-Oxoglutarate + L-2,4-Diaminobutanoate (R06977, EC 2.6.1.76). Catalysed by diaminobutyrate-2-oxoglutarate transaminase: HXW90_22350.
  Pyruvate => Oxaloacetate. ATP + Pyruvate + HCO3- <=> ADP + Orthophosphate + Oxaloacetate (R00344, EC 6.4.1.1). Catalysed by pyruvate carboxylase subunit A: HXW90_31050; pyruvate carboxylase subunit B: oadA (HXW90_31045).
  3-Methyl-2-oxobutanoic acid => alpha-Isopropylmalate. alpha-Isopropylmalate + CoA <=> Acetyl-CoA + 3-Methyl-2-oxobutanoic acid + H2O (R01213, EC 2.3.3.13). Catalysed by 2-isopropylmalate synthase: leuA (HXW90_25800).
  alpha-Isopropylmalate => (2R,3S)-3-Isopropylmalate. (2R,3S)-3-Isopropylmalate <=> alpha-Isopropylmalate (R10170, EC 4.2.1.33). Catalysed by 3-isopropylmalate/(R)-2-methylmalate dehydratase large subunit: leuC; 3-isopropylmalate/(R)-2-methylmalate dehydratase small subunit: leuD.
  (2R,3S)-3-Isopropylmalate => 4-Methyl-2-oxopentanoate. (2R,3S)-3-Isopropylmalate + NAD+ <=> 4-Methyl-2-oxopentanoate + CO2 + NADH + H+ (R10052, EC 1.1.1.85). Catalysed by 3-isopropylmalate dehydrogenase: leuB.
  L-Aspartate <=> Oxaloacetate. L-Aspartate + 2-Oxoglutarate <=> Oxaloacetate + L-Glutamate (R00355, EC 2.6.1.1). Catalysed by aspartate aminotransferase: HXW90_22750.
  L-Aspartate => L-Asparagine. ATP + L-Aspartate + L-Glutamine + H2O <=> AMP + Diphosphate + L-Asparagine + L-Glutamate (R00578, EC 6.3.5.4). Catalysed by asparagine synthase (glutamine-hydrolysing): asnB (HXW90_09035), HXW90_22065.
  L-Glutamate => L-Glutamine. ATP + L-Glutamate + Ammonia <=> ADP + Orthophosphate + L-Glutamine (R00253, EC 6.3.1.2). Catalysed by glutamine synthetase: glnA (HXW90_01695), HXW90_08210, HXW90_11140, glnT (HXW90_12275), HXW90_14265, HXW90_14575, HXW90_17220, HXW90_29875, HXW90_29885.
  L-Glutamine => L-Glutamate. 2 L-Glutamate + NADP+ <=> L-Glutamine + 2-Oxoglutarate + NADPH + H+ (R00114, EC 1.4.1.13). Catalysed by glutamate synthase (NADPH) large chain: gltB (HXW90_02060); glutamate synthase (NADPH) small chain: HXW90_02065.
  L-Threonine <=> Glycine. L-Threonine <=> Glycine + Acetaldehyde (R00751, EC 4.1.2.48). Catalysed by threonine aldolase: ltaE (HXW90_24310), HXW90_28950.
  Glycine <=> L-Serine. 5,10-Methylenetetrahydrofolate + Glycine + H2O <=> Tetrahydrofolate + L-Serine (R00945, EC 2.1.2.1). Catalysed by glycine hydroxymethyltransferase: HXW90_27350, HXW90_28940, HXW90_30405.
  L-Serine => Pyruvate. L-Serine <=> Pyruvate + Ammonia (R00220, EC 4.3.1.17, 4.3.1.19). Catalysed by L-serine dehydratase: HXW90_24935, HXW90_29065; threonine dehydratase: ilvA.
  L-Ornithine => L-Proline. L-Ornithine <=> L-Proline + Ammonia (R00671, EC 4.3.1.12). Catalysed by ornithine cyclodeaminase: HXW90_19745.
  2-Oxoglutarate <=> L-Glutamate. L-Alanine + 2-Oxoglutarate <=> Pyruvate + L-Glutamate (R00258, EC 2.6.1.2). Catalysed by alanine-synthesizing transaminase: HXW90_09370.
  (S)-1-Pyrroline-5-carboxylate => L-Proline. L-Proline + NAD+ <=> (S)-1-Pyrroline-5-carboxylate + NADH + H+ (R01248, EC 1.5.1.2). Catalysed by pyrroline-5-carboxylate reductase: HXW90_29470.
  O-Phospho-L-serine => L-Cysteine. O-Phospho-L-serine + Hydrogen sulfide <=> L-Cysteine + Orthophosphate (R07274, EC 2.5.1.47). Catalysed by cysteine synthase: HXW90_23625.
  L-Phenylalanine => L-Tyrosine. Tetrahydrobiopterin + L-Phenylalanine + Oxygen <=> Dihydrobiopterin + L-Tyrosine + H2O (R01795, EC 1.14.16.1). Catalysed by phenylalanine-4-hydroxylase: HXW90_22740.
  O-Acetyl-L-serine => S-Sulfo-L-cysteine. O-Acetyl-L-serine + Thiosulfate <=> S-Sulfo-L-cysteine + Acetate (R03132, EC 2.5.1.144). Catalysed by S-sulfo-L-cysteine synthase (O-acetyl-L-serine-dependent): cysM (HXW90_22975).
  L-Histidinol => L-Histidine. L-Histidinol + 2 NAD+ + H2O <=> L-Histidine + 2 NADH + 2 H+ (R01158, EC 1.1.1.23). Catalysed by histidinol dehydrogenase: hisD.
  L-Leucine <=> 4-Methyl-2-oxopentanoate. L-Leucine + 2-Oxoglutarate <=> 4-Methyl-2-oxopentanoate + L-Glutamate (R01090, EC 2.6.1.42). Catalysed by branched-chain amino acid aminotransferase: HXW90_19730.

Modules complete in this genome:
  Valine/isoleucine biosynthesis, pyruvate => valine / 2-oxobutanoate => isoleucine (M00019)
  Serine biosynthesis, glycerate-3P => serine (M00020)
  Cysteine biosynthesis, serine => cysteine (M00021)
  Shikimate pathway, phosphoenolpyruvate + erythrose-4P => chorismate (M00022)
  Tryptophan biosynthesis, chorismate => tryptophan (M00023)
  Phenylalanine biosynthesis, chorismate => phenylpyruvate => phenylalanine (M00024)
  Histidine biosynthesis, PRPP => histidine (M00026)
  Ornithine biosynthesis, glutamate => ornithine (M00028)
  Tyrosine biosynthesis, chorismate => arogenate => tyrosine (M00040)
  Cysteine biosynthesis, homocysteine + serine => cysteine (M00338)
  Citrate cycle, first carbon oxidation, oxaloacetate => 2-oxoglutarate (M00010)
  Glycolysis, core module involving three-carbon compounds (M00002)
  PRPP biosynthesis, ribose-5P => PRPP (M00005)
  Pentose phosphate pathway, non-oxidative phase, fructose-6P => ribose-5P (M00007)
  Proline biosynthesis, glutamate => proline (M00015)
  Lysine biosynthesis, succinyl-DAP pathway, aspartate => lysine (M00016)
  Methionine biosynthesis, aspartate => homoserine => methionine (M00017)
  Threonine biosynthesis, aspartate => homoserine => threonine (M00018)
  Isoleucine biosynthesis, threonine => 2-oxobutanoate => isoleucine (M00570)
  Leucine biosynthesis, 2-oxoisovalerate => 2-oxoisocaproate (M00432)
  Arginine biosynthesis, ornithine => arginine (M00844)
